5-aminoimidazoleribonucleotidebiosynthesisII in an organism or community that the file does not name
Subsystem of PlantCoreMetabolism v1.3.0 (cropsinsilico/tissue-specific-FBA-models), a genome-scale metabolic model of an organism or community that the file does not name. It holds 5 reactions and 12 genes.

reaction | equation | compartment | EC | gene rule | PMID
PRPPAMIDOTRANS-RXN:Amidophosphoribosyltransferase | 0.8 PRPP + L-Glutamine + H2O + 0.2 aPRPP => L-Glutamate + 2.15 H+ + 0.5 5-P-BETA-D-RIBOSYL-AMINE + 0.45 bPPI + 0.55 PPi + 0.5 5-P-BETA-D-RIBOSYL-AMINE | plastid | 2.4.2.14 | Glyma.04G007300 or Glyma.12G036100 or Glyma.09G222700 or Glyma.12G036200 or Glyma.09G222600 | -
GLYRIBONUCSYN-RXN:Phosphoribosylamine--glycine ligase | 0.5 5-P-BETA-D-RIBOSYL-AMINE + 0.9 ATP + Glycine + 0.18 H+ + 0.5 5-P-BETA-D-RIBOSYL-AMINE + 0.1 aATP => 0.42 5-PHOSPHO-RIBOSYL-GLYCINEAMIDE + 0.2 aADP + 0.8 ADP + 0.58 5-PHOSPHO-RIBOSYL-GLYCINEAMIDE + Pi | plastid | 6.3.4.13 | Glyma.10G156900 | -
GART-RXN:Phosphoribosylglycinamide formyltransferase | 0.58 5-PHOSPHO-RIBOSYL-GLYCINEAMIDE + 0.42 5-PHOSPHO-RIBOSYL-GLYCINEAMIDE + 10-FORMYL-THF => 5-P-RIBOSYL-N-FORMYLGLYCINEAMIDE + 0.58 H+ + Tetrahydrofolate | plastid | 2.1.2.2 | Glyma.19G115900 or Glyma.16G037200 | -
FGAMSYN-RXN:phosphoribosylformylglycinamidine synthetase | L-Glutamine + 0.9 ATP + H2O + 0.1 aATP + 5-P-RIBOSYL-N-FORMYLGLYCINEAMIDE => L-Glutamate + 0.8 ADP + 0.8 5-PHOSPHORIBOSYL-N-FORMYLGLYCINEAMIDINE + 1.7 H+ + 0.2 5-PHOSPHORIBOSYL-N-FORMYLGLYCINEAMIDINE + Pi + 0.2 aADP | plastid | 6.3.5.3 | Glyma.11G221100 or Glyma.18G036300 | -
AIRS-RXN:NIL | 0.9 ATP + 0.2 5-PHOSPHORIBOSYL-N-FORMYLGLYCINEAMIDINE + 0.1 aATP + 0.8 5-PHOSPHORIBOSYL-N-FORMYLGLYCINEAMIDINE => 0.2 aADP + 0.8 ADP + 0.46 5-PHOSPHORIBOSYL-5-AMINOIMIDAZOLE + Pi + 0.64 H+ + 0.54 5-PHOSPHORIBOSYL-5-AMINOIMIDAZOLE | plastid | 6.3.3.1 | Glyma.05G192900 or Glyma.08G001000 | -

Genes: Glyma.04G007300, Glyma.12G036100, Glyma.09G222700, Glyma.12G036200, Glyma.09G222600, Glyma.11G221100, Glyma.18G036300, Glyma.19G115900, Glyma.16G037200, Glyma.05G192900, Glyma.08G001000, Glyma.10G156900